One subsystem of SRR9220096.asm1 (Gibbons-Lab/2021_microbiome_course_data), a genome-scale metabolic model of an organism or community that the file does not name: 20 reactions and 8 genes.
The model file names no subsystems; reactions are grouped by the subsystem or pathway that their identifiers have in BiGG, VMH, KEGG or MetaCyc, so a group may be only a fragment of its pathway.

reaction | equation | compartment | EC | gene rule | PMID
3-hydroxyisobutyryl-CoA hydrolase | (S)-3-Hydroxyisobutyryl-CoA + H2O → 3-Hydroxy-2-methylpropanoate + Coenzyme A + H+ | cytosol | 3.1.2.4 | - | -
3-hydroxyisobutyrate dehydrogenase | 3-Hydroxy-2-methylpropanoate + Nicotinamide adenine dinucleotide → H+ + (S)-Methylmalonate semialdehyde + Nicotinamide adenine dinucleotide - reduced | cytosol | 1.1.1.35 | k141_63_10 | -
Acyl CoA dehydrogenase  isobutyryl CoA | 2 Isobutyryl-CoA + O2 → 2 2-Methylprop-2-enoyl-CoA + 2 H2O | cytosol | 1.3.99.2 | - | -
IBHH | 2 methylbutyraldehyde + Nicotinamide adenine dinucleotide - reduced ⇌ H+ + Isobutanol + Nicotinamide adenine dinucleotide | cytosol | - | k141_1_41 or k141_54_4 | -
Isoleucine transaminase | 2-Oxoglutarate + L-Isoleucine ⇌ (S)-3-Methyl-2-oxopentanoate + L-Glutamate | cytosol | 2.6.1.42 | k141_45_66 | -
Leucine transaminase | 2-Oxoglutarate + L-Leucine ⇌ 4-Methyl-2-oxopentanoate + L-Glutamate | cytosol | 2.6.1.42, 2.6.1.6, 2.6.1.67 | k141_45_66 | -
Valine transaminase | 2-Oxoglutarate + L-Valine ⇌ 3-Methyl-2-oxobutanoate + L-Glutamate | cytosol | 2.6.1.42, 2.6.1.6 | k141_45_66 or k141_58_5 | -
2-isopropylmalate synthase | 3-Methyl-2-oxobutanoate + Acetyl-CoA + H2O → 3-Carboxy-3-hydroxy-4-methylpentanoate + Coenzyme A + H+ | cytosol | 2.3.3.13 | - | -
2-isopropylmalate hydratase | 2-Isopropylmaleate + H2O ⇌ 3-Carboxy-3-hydroxy-4-methylpentanoate | cytosol | 4.2.1.33 | - | -
Valine-pyruvate aminotransferase | 3-Methyl-2-oxobutanoate + L-Alanine ⇌ Pyruvate + L-Valine | cytosol | 2.6.1.66 | k141_44_8 | -
3-isopropylmalate dehydrogenase | 3-Carboxy-2-hydroxy-4-methylpentanoate + Nicotinamide adenine dinucleotide → 3-Carboxy-4-methyl-2-oxopentanoate + H+ + Nicotinamide adenine dinucleotide - reduced | cytosol | 1.1.1.85 | k141_63_13 | -
2-Oxo-4-methyl-3-carboxypentanoate decarboxylation | 3-Carboxy-4-methyl-2-oxopentanoate + H+ → 4-Methyl-2-oxopentanoate + CO2 | cytosol | 1.1.1.85 | k141_63_13 (can also be spontaneous) | -
3-isopropylmalate dehydratase | 3-Carboxy-2-hydroxy-4-methylpentanoate ⇌ 2-Isopropylmaleate + H2O | cytosol | 4.2.1.33 | - | -
Methylmalonate semialdehyde dehydrogenase | 2-Methyl-3-oxopropanoate + Coenzyme A + Nicotinamide adenine dinucleotide → CO2 + Nicotinamide adenine dinucleotide - reduced + Propanoyl-CoA | cytosol | 1.2.1.27 | - | -
L-threonine deaminase | L-Threonine → 2-Oxobutanoate + Ammonium | cytosol | 4.3.1.19 | k141_43_20 | -
Isoleucine biosynthesi step i | 2-Oxobutanoate + Hydroxy ethyl Thiamin diphosphate → (S)-2-Aceto-2-hydroxybutanoate + Thiamine diphosphate | cytosol | - | - | -
Ketol-acid reductoisomerase (2-Acetolactate) | (S)-2-Aceto-2-hydroxybutanoate + H+ + Nicotinamide adenine dinucleotide phosphate - reduced ⇌ (R)-2,3-Dihydroxy-3-methylpentanoate + Nicotinamide adenine dinucleotide phosphate | cytosol | 1.1.1.86 | - | -
Dihydroxy-acid dehydratase (2,3-dihydroxy-3-methylpentanoate) | (R)-2,3-Dihydroxy-3-methylpentanoate → (S)-3-Methyl-2-oxopentanoate + H2O | cytosol | 4.2.1.9 | - | -
Dihydroxy-acid dehydratase (2,3-dihydroxy-3-methylbutanoate) | (R)-2,3-Dihydroxy-3-methylbutanoate → 3-Methyl-2-oxobutanoate + H2O | cytosol | 4.2.1.9 | - | -
Ketol-acid reductoisomerase (2,3-dihydroxy-3-methylbutanoate) | (R)-2,3-Dihydroxy-3-methylbutanoate + Nicotinamide adenine dinucleotide phosphate ⇌ (S)-2-Acetolactate + H+ + Nicotinamide adenine dinucleotide phosphate - reduced | cytosol | 1.1.1.383, 1.1.1.86 | - | -

Genes: k141_63_10, k141_1_41, k141_54_4, k141_45_66, k141_63_13, k141_43_20, k141_58_5, k141_44_8

Subsystem: Valine, leucine, and isoleucine metabolism